Model Exported from COBRA Toolbox (hongzhonglu/yeast_GEM_multi_omics_analysis): genome-scale metabolic model of Saccharomyces cerevisiae S288C
File BY4741_Stressed_1784042160_C50_BY28.xml in the GitHub repository hongzhonglu/yeast_GEM_multi_omics_analysis.

The model has 2582 reactions, 2357 metabolites and 760 genes. Metabolites by compartment: cytoplasm 2357.

Subsystems (reactions, genes):
- Exchange reaction: 273, 0
- Transport [c, e]: 190, 84
- SLIME reaction: 188, 0
- Glycerolipid metabolism: 165, 26
- Glycerophospholipid metabolism: 141, 22
- Transport [c, m]: 107, 22
- Transport [erm, lp]: 78, 0
- Sphingolipid metabolism: 74, 6
- Transport [c, erm]: 72, 3
- Purine metabolism: 65, 40
- Inositol phosphate metabolism: 62, 11
- Transport [c, n]: 49, 0
- Pyrimidine metabolism: 48, 27
- Transport [ce, erm]: 44, 0
- Transport [er, g]: 40, 0
- Transport [erm, vm]: 40, 0
- Transport [c, lp]: 34, 0
- Transport [c, ce]: 32, 4
- Transport [c, v]: 32, 8
- Transport [erm, mm]: 30, 0
- Transport [c, p]: 29, 3
- tRNA metabolism: 28, 31
- Glycolysis / gluconeogenesis: 28, 39
- Transport [c, er]: 27, 3
- Fatty acid ester pathway: 27, 22
- Transport [erm, gm]: 24, 0
- Glycine, serine and threonine metabolism: 23, 20
- Biosynthesis of unsaturated fatty acids: 22, 6
- Fatty acid biosynthesis: 21, 9
- Arginine and proline metabolism: 21, 11
- Terpenoid backbone biosynthesis: 21, 10
- Phenylalanine, tyrosine and tryptophan biosynthesis: 20, 14
- Cysteine and methionine metabolism: 18, 19
- Valine, leucine and isoleucine metabolism: 17, 10
- Steroid biosynthesis: 17, 13
- Pyruvate metabolism: 16, 23
- Tryptophan metabolism: 16, 13
- Complex alcohol metabolism: 16, 13
- Nicotinate and nicotinamide metabolism: 16, 18
- Citrate cycle (TCA cycle): 16, 22
- Starch and sucrose metabolism: 15, 25
- N-glycan biosynthesis: 15, 24
- Transport [c, g]: 15, 4
- Pentose phosphate pathway: 14, 20
- Transport [c, mm]: 14, 0
- Glutathione metabolism: 13, 20
- Transport [c, vm]: 13, 0
- Riboflavin metabolism: 12, 9
- Sulfur metabolism: 12, 11
- Porphyrin and chlorophyll metabolism: 12, 15
- Oxidative phosphorylation: 12, 55
- Alternate carbon metabolism: 12, 6
- Histidine metabolism: 11, 8
- Thiamine metabolism: 11, 6
- Dipeptidases: 11, 1
- Alanine, aspartate and glutamate metabolism: 10, 11
- Sphingoglycolipid metabolism: 10, 3
- Pantothenate and coa biosynthesis: 9, 10
- Folate biosynthesis: 9, 7
- Tyrosine metabolism: 9, 5
- Growth: 9, 0
- Fructose and mannose metabolism: 8, 9
- Transport [erm, n]: 8, 0
- Transport [vm, gm]: 8, 0
- Transport [vm, ce]: 8, 0
- Lysine metabolism: 7, 10
- Arginine biosynthesis: 7, 6
- Glyoxylate and dicarboxylate metabolism: 7, 3
- Amino sugar and nucleotide sugar metabolism: 7, 8
- Butanoate metabolism: 6, 5
- Vitamin b6 metabolism: 6, 2
- Transport [c, gm]: 6, 0
- Transport [m, mm]: 6, 3
- One carbon pool by folate: 5, 4
- Phenylalanine metabolism: 5, 8
- Pentose and glucuronate interconversions: 5, 1
- Galactose metabolism: 5, 2
- Transport [erm, er]: 5, 1
- Transport [p, m]: 5, 0
- Ubiquinone and other terpenoid-quinone biosynthesis: 4, 1
- Beta-alanine metabolism: 4, 3
- C5-branched dibasic acid metabolism: 4, 3
- Nitrogen metabolism: 4, 1
- Biotin metabolism: 2, 1
- Glycosylphosphatidylinositol (gpi)-anchor biosynthesis: 2, 3
- Superoxide metabolism: 2, 2
- Ascorbate and aldarate metabolism: 2, 1
- Taurine and hypotaurine metabolism: 2, 0
- Fatty acid degradation: 1, 1
- Carnitine metabolism: 1, 2
- Transport [e, ce]: 1, 2
- Propanoate metabolism: 1, 0
- Transport [m, v]: 1, 2
- Other: 1, 1
- Insect hormone biosynthesis: 1, 1

Biomass reaction biomass pseudoreaction: 55.3 ATP + 55.3 H2O + lipid + protein + carbohydrate + RNA + DNA + cofactor + ion => 55.3 ADP + biomass + 55.3 H+ + 55.3 phosphate